bc1001 (lanl/metconsin): One carbon pool by folate
Organism: an organism or community that the file does not name
3 reactions.
The model file names no subsystems; reactions are grouped by the subsystem or pathway that their identifiers have in BiGG, VMH, KEGG or MetaCyc, so a group may be only a fragment of its pathway.

1. 5-methyltetrahydrofolate:NAD+ oxidoreductase (rxn04954_c0), EC 1.5.1.20
   5-10-Methylenetetrahydrofolate + H+ + NADH => NAD + 5-Methyltetrahydrofolate  (cytosol)
   Rhea 19824; KEGG R07168; MetaNetX MNXR142121, MNXR101751

2. 5,6,7,8-Tetrahydrofolate:NAD+ oxidoreductase (rxn14120_c0), EC 1.5.1.3
   2 NADH + Folate + 2 H+ => 2 NAD + Tetrahydrofolate  (cytosol)
   KEGG R00937; MetaNetX MNXR139011

3. Formate:tetrahydrofolate ligase (ADP-forming) (rxn00690_c0), EC 6.3.4.3
   Formate + Tetrahydrofolate + ATP => Phosphate + ADP + 10-Formyltetrahydrofolate  (cytosol)
   KEGG R00943; MetaNetX MNXR139016